Reactions with no subsystem in Homo sapiens (part 25 of 42)
Subsystem of ecHuman-basic (HanhanXioyoge/ECOMAP), a genome-scale metabolic model of Homo sapiens. It holds 8150 reactions and 2328 genes.

4642. MAR00691
   fatty acid-LD-PI pool (liver tissue) => 0.0005 (10Z)-heptadecenoic acid + 0.0005 (11Z,14Z)-eicosadienoic acid + 0.0005 (11Z,14Z,17Z)-eicosatrienoic acid + 0.0005 (13Z)-eicosenoic acid + 0.0005 (13Z)-octadecenoic acid + 0.0005 (13Z,16Z)-docosadienoic acid + 0.0124 (4Z,7Z,10Z,13Z,16Z)-DPA + 0.0005 (6Z,9Z)-octadecadienoic acid + 0.0005 (6Z,9Z,12Z,15Z,18Z)-TPA + 0.0005 (6Z,9Z,12Z,15Z,18Z,21Z)-THA + 0.0005 (7Z)-octadecenoic acid + 0.0005 (7Z)-tetradecenoic acid + 0.0005 (9E)-tetradecenoic acid + 0.0005 (9Z,12Z,15Z,18Z)-TTA + 0.0005 (9Z,12Z,15Z,18Z,21Z)-TPA + 0.0005 10,13,16,19-docosatetraenoic acid + 0.0005 10,13,16-docosatriynoic acid + 0.0005 12,15,18,21-tetracosatetraenoic acid + 0.0005 13,16,19-docosatrienoic acid + 0.0005 7-palmitoleic acid + 0.0005 8,11-eicosadienoic acid + 0.0005 9-eicosenoic acid + 0.0005 9-heptadecylenic acid + 0.0031 adrenic acid + 0.2118 arachidonate + 0.0005 behenic acid + 0.0005 cerotic acid + 0.0005 cis-cetoleic acid + 0.0005 cis-erucic acid + 0.0005 cis-gondoic acid + 0.0266 cis-vaccenic acid + 0.0269 DHA + 0.0228 dihomo-gamma-linolenate + 0.0101 DPA + 0.0005 eicosanoate + 0.0005 elaidate + 0.0043 EPA + 0.0012 gamma-linolenate + 0.0005 heneicosanoic acid + 0.0005 lauric acid + 0.0005 lignocerate + 0.0678 linoleate + 0.0019 linolenate + 0.0005 margaric acid + 0.0005 mead acid + 0.0056 myristic acid + 0.0005 nervonic acid + 0.0005 nonadecylic acid + 0.136 oleate + 0.0179 omega-3-arachidonic acid + 0.0678 palmitate + 0.0053 palmitolate + 0.0005 pentadecylic acid + 0.0005 physeteric acid + 0.3553 stearate + 0.0027 stearidonic acid + 0.0005 tricosanoic acid + 0.0005 tridecylic acid + 0.0005 ximenic acid  (cytosol)

4643. MAR00708, EC 2.3.1.42
   GO3P + H+ + NADPH => 1-hexadecylglycerol-3-phosphate + NADP+  (cytosol)
   Genes: GNPAT

4644. Fatty-Acid- Coenzyme A Ligase (Butanoate), Mitochondrial (MAR00742), EC 6.2.1.2
   ATP + butyrate + CoA => AMP + butyryl-CoA + PPi  (mitochondria)
   Genes: ACSM1

4645. Beta Oxidation of Long Chain Fatty Acid (MAR00751), EC 1.3.99.3
   CoA + H2O + NAD+ + 4,8-Dimethylnonanoyl Coenzyme A => acetyl-CoA + 3 H+ + NADH + 2,6-Dimethylheptanoyl Coenzyme A  (mitochondria)
   Genes: ACADM

4646. 3-sn-phosphatidate phosphohydrolase (MAR00783), EC 3.1.3.4
   H2O + sphingosine-1-phosphate => Pi + sphingosine  (extracellular)
   Genes: PLPP1 or PLPP2 or PLPP3

4647. Beta Oxidation of Long Chain Fatty Acid (MAR00800), EC 4.2.1.74
   5 CoA + 2 FAD + gamma-linolenoyl-CoA + 5 H2O + 5 NAD+ => 5 acetyl-CoA + 2 FADH2 + 5 H+ + 5 NADH + octanoyl-CoA  (peroxisome)
   Genes: (ACAA1 and HSD17B4 and ACOX1) or (ACAA1 and EHHADH and ACOX1)

4648. Acetyl-CoA:carnitine O-acetyltransferase (reversible) (MAR03030_REV), EC 2.3.1.7
   acetyl-CoA + L-carnitine => CoA + O-acetylcarnitine  (peroxisome)
   Genes: CRAT

4649. Acetyl-CoA:carnitine O-acetyltransferase (MAR03030), EC 2.3.1.7
   CoA + O-acetylcarnitine => acetyl-CoA + L-carnitine  (peroxisome)
   Genes: CRAT

4650. acetyl-CoA:acetyl-CoA C-acetyltransferase (reversible) (MAR03105_REV), EC 2.3.1.9
   2 acetyl-CoA => acetoacetyl-CoA + CoA  (peroxisome)
   Genes: ACAT2

4651. acetyl-CoA:acetyl-CoA C-acetyltransferase (MAR03105), EC 2.3.1.9
   acetoacetyl-CoA + CoA => 2 acetyl-CoA  (peroxisome)
   Genes: ACAT2

4652. MAR03469, EC 2.3.1.16
   (4Z,7Z,10Z)-hexadecatrienoyl-CoA + acetyl-CoA => 3-oxo-(6Z,9Z,12Z)-octadecatrienoyl-CoA + CoA  (peroxisome)
   Genes: ACAA1 and MYO5B

4653. (reversible) (MAR03468_REV), EC 1.1.1.35, 1.1.1.211
   3-oxo-(6Z,9Z,12Z)-octadecatrienoyl-CoA + H+ + NADH => 3(S)-hydroxy-(6Z,9Z,12Z)-octadecatrienoyl-CoA + NAD+  (peroxisome)
   Genes: ACAA1 and EHHADH and HSD17B4

4654. MAR03468, EC 1.1.1.35, 1.1.1.211
   3(S)-hydroxy-(6Z,9Z,12Z)-octadecatrienoyl-CoA + NAD+ => 3-oxo-(6Z,9Z,12Z)-octadecatrienoyl-CoA + H+ + NADH  (peroxisome)
   Genes: ACAA1 and EHHADH and HSD17B4

4655. (reversible) (MAR03469_REV), EC 2.3.1.16
   3-oxo-(6Z,9Z,12Z)-octadecatrienoyl-CoA + CoA => (4Z,7Z,10Z)-hexadecatrienoyl-CoA + acetyl-CoA  (peroxisome)
   Genes: ACAA1 and MYO5B

4656. MAR03470, EC 1.3.3.6
   (4Z,7Z,10Z)-hexadecatrienoyl-CoA + FAD => (2E,4Z,7Z,10Z)-hexadecatetraenoyl-CoA + FADH2  (peroxisome)
   Genes: ACOX3 or ACOX1

4657. MAR03471, EC 1.3.1.34
   (2E,4Z,7Z,10Z)-hexadecatetraenoyl-CoA + H+ + NADPH => (3Z,7Z,10Z)-hexadecatrienoyl-CoA + NADP+  (peroxisome)
   Genes: DECR2

4658. (reversible) (MAR03471_REV), EC 1.3.1.34
   (3Z,7Z,10Z)-hexadecatrienoyl-CoA + NADP+ => (2E,4Z,7Z,10Z)-hexadecatetraenoyl-CoA + H+ + NADPH  (peroxisome)
   Genes: DECR2

4659. MAR03472, EC 5.3.3.8
   (3Z,7Z,10Z)-hexadecatrienoyl-CoA => trans,cis,cis-2,7,10-hexadecatrienoyl-CoA  (peroxisome)
   Genes: HADHA and EHHADH and ECI1 and ECI2

4660. (reversible) (MAR02808_REV), EC 1.3.99.13, 1.3.3.6
   FADH2 + trans,cis,cis-2,7,10-hexadecatrienoyl-CoA => cis,cis-palmito-7,10-dienoyl-CoA + FAD  (peroxisome)
   Genes: ACOX3 or ACOX1

4661. MAR02808, EC 1.3.99.13, 1.3.3.6
   cis,cis-palmito-7,10-dienoyl-CoA + FAD => FADH2 + trans,cis,cis-2,7,10-hexadecatrienoyl-CoA  (peroxisome)
   Genes: ACOX3 or ACOX1

4662. MAR03307, EC 4.2.1.17
   H2O + trans,cis,cis-2,7,10-hexadecatrienoyl-CoA => (3S)-3-hydroxy-cis,cis-palmito-7,10-dienoyl-CoA  (peroxisome)
   Genes: HADHA and EHHADH and ECI1 and ECI2

4663. MAR03309, EC 1.1.1.35, 1.1.1.211
   (3S)-3-hydroxy-cis,cis-palmito-7,10-dienoyl-CoA + NAD+ => 3-oxo-cis,cis-7,10-hexadecadienoyl-CoA + H+ + NADH  (peroxisome)
   Genes: ACAA1 and EHHADH and HSD17B4

4664. MAR03310, EC 2.3.1.16
   3-oxo-cis,cis-7,10-hexadecadienoyl-CoA + CoA => acetyl-CoA + cis,cis-myristo-5,8-dienoyl-CoA  (peroxisome)
   Genes: ACAA1 and MYO5B

4665. Acetyl-CoA hydrolase (peroxisomal) (MAR03475), EC 3.1.2.27
   acetyl-CoA + H2O => acetate + CoA + H+  (peroxisome)
   Genes: ACOT8 or ACOT4

4666. Acetyl Coenzyme A C-Acyltransferase (reversible) (MAR03483_REV), EC 2.3.1.16
   (7Z,10Z,13Z,16Z)-docosatetraenoyl-CoA + acetyl-CoA => 3-oxo-all-cis-6,9,12,15,18-tetracosapentaenoyl-CoA + CoA + 2 H+  (peroxisome)
   Genes: ACAA1

4667. (4Z,7Z,10Z,13Z,16Z)-docosapentaenoyl-CoA:acetyl-CoA C-acyltransferase (MAR02411), EC 2.3.1.16
   3-oxo-all-cis-6,9,12,15,18-tetracosapentaenoyl-CoA + CoA => (4Z,7Z,10Z,13Z,16Z)-docosapentaenoyl-CoA + acetyl-CoA  (peroxisome)
   Genes: ACAA1 and MYO5B

4668. Beta Oxidation of Long Chain Fatty Acid (MAR00968), EC 4.2.1.74
   (4Z,7Z,10Z,13Z,16Z)-docosapentaenoyl-CoA + CoA + FAD + H2O + NAD+ => (5Z,8Z,11Z,14Z,17Z)-eicosapentaenoyl-CoA + acetyl-CoA + FADH2 + H+ + NADH  (peroxisome)
   Genes: (ACAA1 and HSD17B4 and ACOX1) or (ACAA1 and EHHADH and ACOX1)

4669. Beta Oxidation of Long Chain Fatty Acid (MAR00927), EC 4.2.1.74
   (5Z,8Z,11Z,14Z,17Z)-eicosapentaenoyl-CoA + CoA + H2O + NAD+ => (6Z,9Z,12Z,15Z)-octadecatetraenoyl-CoA + acetyl-CoA + H+ + NADH  (peroxisome)
   Genes: (ACAA1 and EHHADH and ACOX1) or (ACAA1 and HSD17B4 and ACOX1)

4670. Beta Oxidation of Long Chain Fatty Acid (MAR00833), EC 4.2.1.74
   (6Z,9Z,12Z,15Z)-octadecatetraenoyl-CoA + 5 CoA + FAD + 5 H2O + 5 NAD+ => 5 acetyl-CoA + FADH2 + 5 H+ + 5 NADH + octanoyl-CoA  (peroxisome)
   Genes: (ACAA1 and HSD17B4 and ACOX1) or (ACAA1 and EHHADH and ACOX1)

4671. acetyl-CoA:acetoacetyl-CoA C-acetyltransferase (thioester-hydrolysing, carboxymethyl-forming) (MAR04604), EC 2.3.3.10
   acetoacetyl-CoA + acetyl-CoA + H2O => CoA + H+ + HMG-CoA  (peroxisome)
   Genes: HMGCS1

4672. Hydroxymethylglutaryl Coenzyme A Lyase (MAR01449), EC 4.1.3.4
   HMG-CoA => acetoacetate + acetyl-CoA  (peroxisome)
   Genes: HMGCL

4673. (reversible) (MAR06930_REV), EC 2.3.1.57
   acetyl-CoA + spermine => CoA + H+ + N1-acetylspermine  (peroxisome)
   Genes: SAT1 or SAT2

4674. MAR06930, EC 2.3.1.57
   CoA + H+ + N1-acetylspermine => acetyl-CoA + spermine  (peroxisome)
   Genes: SAT1 or SAT2

4675. (reversible) (MAR06939_REV), EC 2.3.1.57
   acetyl-CoA + spermidine => CoA + H+ + N1-acetylspermidine  (peroxisome)
   Genes: SAT1 or SAT2

4676. MAR06939, EC 2.3.1.57
   CoA + H+ + N1-acetylspermidine => acetyl-CoA + spermidine  (peroxisome)
   Genes: SAT1 or SAT2

4677. (reversible) (MAR06957_REV)
   acetyl-CoA + N1-acetylspermine => CoA + H+ + N1,N12-diacetylspermine  (peroxisome)

4678. MAR06957
   CoA + H+ + N1,N12-diacetylspermine => acetyl-CoA + N1-acetylspermine  (peroxisome)

4679. N1-acetylspermine:oxygen oxidoreductase (3-acetamidopropanal-forming) (MAR06959), EC 1.5.3.13, 1.5.3.16
   FAD + H2O + N1-acetylspermine => acetamidopropanal + FADH2 + spermidine  (peroxisome)
   Genes: SMOX or PAOX

4680. MAR06943, EC 1.4.3.6, 1.4.3.21, 1.4.3.22
   FAD + H2O + spermidine => FADH2 + H+ + NH3 + spermidine monoaldehyde 1  (peroxisome)
   Genes: AOC1 or AOC3 or AOC2

4681. MAR06949, EC 1.4.3.6, 1.4.3.21, 1.4.3.22
   FAD + H2O + spermidine monoaldehyde 1 => FADH2 + H+ + NH3 + spermidine dialdehyde  (peroxisome)
   Genes: AOC1 or AOC3 or AOC2

4682. MAR06946, EC 1.4.3.6, 1.4.3.21, 1.4.3.22
   FAD + H2O + spermidine => FADH2 + H+ + NH3 + spermidine monoaldehyde 2  (peroxisome)
   Genes: AOC1 or AOC3 or AOC2

4683. MAR06952, EC 1.4.3.6, 1.4.3.21, 1.4.3.22
   FAD + H2O + spermidine monoaldehyde 2 => FADH2 + H+ + NH3 + spermidine dialdehyde  (peroxisome)
   Genes: AOC1 or AOC3 or AOC2

4684. MAR06964, EC 1.5.3.13, 1.5.3.16
   FAD + H2O + N1,N12-diacetylspermine => acetamidopropanal + FADH2 + N1-acetylspermidine  (peroxisome)
   Genes: SMOX or PAOX

4685. N1-acetylspermidine:oxygen oxidoreductase (3-acetamidopropanal-forming) (MAR06962), EC 1.5.3.13, 1.5.3.16
   FAD + H2O + N1-acetylspermidine => acetamidopropanal + FADH2 + putrescine  (peroxisome)
   Genes: SMOX or PAOX

4686. MAR06933, EC 1.4.3.6, 1.4.3.21, 1.4.3.22
   FAD + H2O + spermine => FADH2 + H+ + NH3 + spermine monoaldehyde  (peroxisome)
   Genes: AOC1 or AOC3 or AOC2

4687. MAR06936, EC 1.4.3.6, 1.4.3.21, 1.4.3.22
   FAD + H2O + spermine monoaldehyde => FADH2 + H+ + NH3 + spermine dialdehyde  (peroxisome)
   Genes: AOC1 or AOC3 or AOC2

4688. (R)-Mevalonate:NADP+ oxidoreductase (CoA acylating) (MAR04630), EC 1.1.1.34
   2 H+ + HMG-CoA + 2 NADPH => (R)-mevalonate + CoA + 2 NADP+  (peroxisome)
   Genes: HMGCR

4689. Mevalonate Kinase (ATP) (MAR01520), EC 2.7.1.36
   (R)-mevalonate + ATP => (R)-5-phosphomevalonate + ADP + H+  (peroxisome)
   Genes: MVK

4690. Phosphomevalonate Kinase (MAR01628), EC 2.7.4.2
   (R)-5-phosphomevalonate + ATP => (R)-5-diphosphomevalonate + ADP  (peroxisome)
   Genes: PMVK

4691. Diphosphomevalonate Decarboxylase (MAR00441), EC 4.1.1.33
   (R)-5-diphosphomevalonate + ATP => ADP + CO2 + isopentenyl-pPP + Pi  (peroxisome)
   Genes: MVD

4692. Dimethylallyltranstransferase (MAR00285), EC 2.5.1.1
   dimethylallyl-PP + isopentenyl-pPP => geranyl-PP + PPi  (peroxisome)
   Genes: FDPS

4693. Geranyltranstransferase (MAR01397), EC 2.5.1.10
   geranyl-PP + isopentenyl-pPP => farnesyl-PP + PPi  (peroxisome)
   Genes: FDPS

4694. Isopentenyl-Diphosphate D-Isomerase (MAR01468), EC 5.3.3.2
   isopentenyl-pPP => dimethylallyl-PP  (peroxisome)
   Genes: IDI1 or IDI2

4695. Isopentenyl-Diphosphate D-Isomerase (reversible) (MAR01468_REV), EC 5.3.3.2
   dimethylallyl-PP => isopentenyl-pPP  (peroxisome)
   Genes: IDI1 or IDI2

4696. Octanoyl-CoA:L-carnitine O-octanoyltransferase (reversible) (MAR03034_REV), EC 2.3.1.137
   L-carnitine + octanoyl-CoA => CoA + L-octanoylcarnitine  (peroxisome)
   Genes: CROT

4697. Octanoyl-CoA:L-carnitine O-octanoyltransferase (MAR03034), EC 2.3.1.137
   CoA + L-octanoylcarnitine => L-carnitine + octanoyl-CoA  (peroxisome)
   Genes: CROT

4698. Carnitine Dimethyl Nonanoyl Transferase, Revsible, Peroxisomal (MAR00139), EC 2.3.1.7
   L-carnitine + 4,8-Dimethylnonanoyl Coenzyme A => 4,8-dimethylnonanoylcarnitine + CoA  (peroxisome)
   Genes: CROT or CRAT

4699. Carnitine Dimethyl Nonanoyl Transferase, Revsible, Peroxisomal (reversible) (MAR00139_REV), EC 2.3.1.7
   4,8-dimethylnonanoylcarnitine + CoA => L-carnitine + 4,8-Dimethylnonanoyl Coenzyme A  (peroxisome)
   Genes: CROT or CRAT

4700. Palmitoyl Coenzyme A:L-Carnitine O-Palmitoyltransferase (MAR02121), EC 2.3.1.21
   L-carnitine + palmitoyl-CoA => CoA + L-palmitoylcarnitine  (peroxisome)
   Genes: CPT1A and CPT2

4701. Palmitoyl Coenzyme A:L-Carnitine O-Palmitoyltransferase (reversible) (MAR02121_REV), EC 2.3.1.21
   CoA + L-palmitoylcarnitine => L-carnitine + palmitoyl-CoA  (peroxisome)
   Genes: CPT1A and CPT2

4702. Palmitoyl Coenzyme A:L-Carnitine O-Palmitoyltransferase (MAR02122), EC 2.3.1.21
   L-carnitine + linoleoyl-CoA => CoA + linoleic-carnitine  (peroxisome)
   Genes: CPT1A and CPT2

4703. Palmitoyl Coenzyme A:L-Carnitine O-Palmitoyltransferase (MAR02123), EC 2.3.1.21
   arachidonyl-CoA + L-carnitine => arachidonyl-carnitine + CoA  (peroxisome)
   Genes: CPT1A and CPT2

4704. palmitoyl-CoA:L-carnitine O-palmitoyltransferase (reversible) (MAR03028_REV), EC 2.3.1.21
   L-carnitine + malonyl-CoA => CoA + malonyl-carnitine  (peroxisome)
   Genes: CPT1A or CPT1C or CPT1B

4705. palmitoyl-CoA:L-carnitine O-palmitoyltransferase (MAR03028), EC 2.3.1.21
   CoA + malonyl-carnitine => L-carnitine + malonyl-CoA  (peroxisome)
   Genes: CPT1A or CPT1C or CPT1B

4706. (reversible) (MAR03037_REV), EC 2.3.1.137
   L-carnitine + propanoyl-CoA => CoA + O-propanoylcarnitine  (peroxisome)
   Genes: CRAT

4707. MAR03037, EC 2.3.1.137
   CoA + O-propanoylcarnitine => L-carnitine + propanoyl-CoA  (peroxisome)
   Genes: CRAT

4708. Production of Adipoyl Carnitine (MAR04445)
   L-carnitine + Adipoyl Coenzyme A => CoA + Adipoyl Carnitine  (peroxisome)
   Genes: CROT

4709. Production of Adipoyl Carnitine (reversible) (MAR04445_REV)
   CoA + Adipoyl Carnitine => L-carnitine + Adipoyl Coenzyme A  (peroxisome)
   Genes: CROT

4710. Esterification of Butyrylcoa to Butyrylcarnitine for Transport (MAR04678)
   butyryl-CoA + L-carnitine => CoA + O-butanoylcarnitine  (peroxisome)
   Genes: CROT

4711. Esterification of Butyrylcoa to Butyrylcarnitine for Transport (reversible) (MAR04678_REV)
   CoA + O-butanoylcarnitine => butyryl-CoA + L-carnitine  (peroxisome)
   Genes: CROT

4712. MAR03102, EC 1.3.3.6
   butyryl-CoA + FAD => crotonyl-CoA + FADH2  (peroxisome)
   Genes: ACOX3 or ACOX1

4713. (S)-3-hydroxybutanoyl-CoA hydro-lyase (MAR03103), EC 4.2.1.17
   crotonyl-CoA + H2O => (S)-3-hydroxybutyryl-CoA  (peroxisome)
   Genes: HADHA and EHHADH and ECI1 and ECI2

4714. (S)-3-Hydroxybutanoyl-CoA:NAD+ oxidoreductase (MAR03104), EC 1.1.1.35, 1.1.1.211
   (S)-3-hydroxybutyryl-CoA + NAD+ => acetoacetyl-CoA + H+ + NADH  (peroxisome)
   Genes: ACAA1 and EHHADH and HSD17B4

4715. Esterification of Of Hexanoylcoa for Transport into Cytosol (MAR04722)
   hexanoyl-CoA + L-carnitine => CoA + Hexanoyl Carnitine  (peroxisome)
   Genes: CROT

4716. Esterification of Of Hexanoylcoa for Transport into Cytosol (reversible) (MAR04722_REV)
   CoA + Hexanoyl Carnitine => hexanoyl-CoA + L-carnitine  (peroxisome)
   Genes: CROT

4717. MAR03098, EC 1.3.3.6
   FAD + hexanoyl-CoA => (2E)-hexenoyl-CoA + FADH2  (peroxisome)
   Genes: ACOX3 or ACOX1

4718. (S)-Hydroxyhexanoyl-CoA hydro-lyase (MAR03099), EC 4.2.1.17
   (2E)-hexenoyl-CoA + H2O => (S)-hydroxyhexanoyl-CoA  (peroxisome)
   Genes: HADHA and EHHADH and ECI1 and ECI2

4719. (S)-hydroxyhexanoyl-CoA:NAD+ oxidoreductase (MAR03100), EC 1.1.1.35, 1.1.1.211
   (S)-hydroxyhexanoyl-CoA + NAD+ => 3-oxohexanoyl-CoA + H+ + NADH  (peroxisome)
   Genes: ACAA1 and EHHADH and HSD17B4

4720. butanoyl-CoA:acetyl-CoA C-butanoyltransferase (MAR03101), EC 2.3.1.16
   3-oxohexanoyl-CoA + CoA => acetyl-CoA + butyryl-CoA  (peroxisome)
   Genes: ACAA1 and MYO5B

4721. Fatty Acid Beta Oxidation (C6:1->C4:0), Peroxisomal (MAR06280)
   (2E)-hexenoyl-CoA + CoA + H2O + NAD+ => acetyl-CoA + butyryl-CoA + H+ + NADH  (peroxisome)
   Genes: ACAA1 and EHHADH and HSD17B4

4722. Fatty Acid Beta Oxidation (C6->C4), Peroxisomal (MAR06284)
   CoA + FAD + H2O + hexanoyl-CoA + NAD+ => acetyl-CoA + butyryl-CoA + FADH2 + H+ + NADH  (peroxisome)
   Genes: ACAA1 and EHHADH and HSD17B4 and ACOX1

4723. Hexanoyl-CoA hydrolase, Peroxisome (MAR10377)
   H2O + hexanoyl-CoA => CoA + H+ + hexanoic acid  (peroxisome)
   Genes: ACOT8

4724. Production of Dodecanedioyl Carnitine (MAR05106)
   L-carnitine + Dodecanedioyl Coenzyme A => CoA + Dodecanedioyl Carnitine  (peroxisome)
   Genes: CROT

4725. Production of Dodecanedioyl Carnitine (reversible) (MAR05106_REV)
   CoA + Dodecanedioyl Carnitine => L-carnitine + Dodecanedioyl Coenzyme A  (peroxisome)
   Genes: CROT

4726. Production of Sebacoyl Carnitine (MAR06809)
   L-carnitine + Sebacoyl Coenzyme A => CoA + Sebacoyl Carnitine  (peroxisome)
   Genes: CROT

4727. Production of Sebacoyl Carnitine (reversible) (MAR06809_REV)
   CoA + Sebacoyl Carnitine => L-carnitine + Sebacoyl Coenzyme A  (peroxisome)
   Genes: CROT

4728. Production of Suberyl Carnitine (MAR06832)
   L-carnitine + Suberyl Coenzyme A => CoA + Suberyl Carnitine  (peroxisome)
   Genes: CROT

4729. Production of Suberyl Carnitine (reversible) (MAR06832_REV)
   CoA + Suberyl Carnitine => L-carnitine + Suberyl Coenzyme A  (peroxisome)
   Genes: CROT

4730. Production of Succinyl Carnitine (MAR06847)
   L-carnitine + succinyl-CoA => CoA + Succinyl Carnitine  (peroxisome)
   Genes: CROT

4731. Production of Succinyl Carnitine (reversible) (MAR06847_REV)
   CoA + Succinyl Carnitine => L-carnitine + succinyl-CoA  (peroxisome)
   Genes: CROT

4732. Thioesterification of Succinyl Coenzyme A for Release into Cytosol (MAR06852)
   H2O + succinyl-CoA => CoA + H+ + succinate  (peroxisome)
   Genes: ACOT8 or ACOT4

4733. Fatty Acid Beta Oxidation (C8Dc->C6Dc), Peroxisomal (MAR06345)
   CoA + FAD + H2O + NAD+ + Suberyl Coenzyme A => acetyl-CoA + FADH2 + H+ + NADH + Adipoyl Coenzyme A  (peroxisome)
   Genes: ACAA1 and EHHADH and HSD17B4 and ACOX1

4734. Thioesterification of Adipoyl Coenzyme A for Release into Cytosol (MAR04447)
   H2O + Adipoyl Coenzyme A => CoA + H+ + Adipic Acid  (peroxisome)
   Genes: ACOT8

4735. Fatty Acid Beta Oxidation (C6Dc->C4Dc), Peroxisomal (MAR06285)
   CoA + FAD + H2O + NAD+ + Adipoyl Coenzyme A => acetyl-CoA + FADH2 + H+ + NADH + succinyl-CoA  (peroxisome)
   Genes: ACAA1 and EHHADH and HSD17B4 and ACOX1

4736. Formation of 3-Hydroxy-Adipoyl Coa (MAR11529), EC 1.3.3.6, 4.2.1.17
   FAD + H2O + Adipoyl Coenzyme A => FADH2 + 3-Hydroxy-Adipoyl Coenzyme A  (peroxisome)
   Genes: (EHHADH and ACOX1) or (ECH1 and ACOX1)

4737. Formation of 3-Hydroxy-Adipate (MAR11530)
   H2O + 3-Hydroxy-Adipoyl Coenzyme A => CoA + H+ + 3-Hydroxy-Adipate  (peroxisome)

4738. Thioesterification of Suberyl Coenzyme A for Release into Cytosol (MAR06777)
   H2O + Suberyl Coenzyme A => CoA + H+ + Suberic Acid  (peroxisome)
   Genes: ACOT8

4739. Formation of 3-Hydoxy-Suberyl Coa (MAR11539), EC 1.3.3.6, 4.2.1.17
   FAD + H2O + Suberyl Coenzyme A => FADH2 + 3-Hydoxy-Suberyl Coenzyme A  (peroxisome)
   Genes: (EHHADH and ACOX1) or (ECH1 and ACOX1)

4740. Formation of 3-Hydoxy-Suberic Acid (MAR11540)
   H2O + 3-Hydoxy-Suberyl Coenzyme A => CoA + H+ + 3-Hydoxy-Suberic Acid  (peroxisome)

4741. Fatty Acid Beta Oxidation (C10Dc->C8Dc) (MAR05026)
   CoA + FAD + H2O + NAD+ + Sebacoyl Coenzyme A => acetyl-CoA + FADH2 + H+ + NADH + Suberyl Coenzyme A  (peroxisome)
   Genes: ACAA1 and EHHADH and HSD17B4 and ACOX1

4742. Thioesterification of Sebacoylcoa for Release into Cytosol (MAR06810)
   H2O + Sebacoyl Coenzyme A => CoA + H+ + Sebacicacid  (peroxisome)
   Genes: ACOT8

4743. Formation of 3-Hydroxy-Sebacoyl Coa (MAR11534), EC 1.3.3.6, 4.2.1.17
   FAD + H2O + Sebacoyl Coenzyme A => FADH2 + 3-Hydroxy-Sebacoyl Coenzyme A  (peroxisome)
   Genes: (EHHADH and ACOX1) or (ECH1 and ACOX1)

4744. Formation of 3-Hydroxy-Sebacic Acid (MAR11535)
   H2O + 3-Hydroxy-Sebacoyl Coenzyme A => CoA + H+ + 3-Hydroxy-Sebacic Acid  (peroxisome)

4745. Thioesterification of Dodecanedioyl Coenzyme A for Release into Cytosol (MAR04509)
   H2O + Dodecanedioyl Coenzyme A => CoA + H+ + Dodecanedioic Acid  (peroxisome)
   Genes: ACOT8

4746. Fatty Acid Beta Oxidation (C12Dc->C10Dc), Peroxisomal (MAR05100)
   CoA + FAD + H2O + NAD+ + Dodecanedioyl Coenzyme A => acetyl-CoA + FADH2 + H+ + NADH + Sebacoyl Coenzyme A  (peroxisome)
   Genes: ACAA1 and EHHADH and HSD17B4 and ACOX1

4747. Propanoyl-CoA hydrolase (peroxisomal) (MAR03009), EC 3.1.2.2
   H2O + propanoyl-CoA => CoA + H+ + propanoate  (peroxisome)
   Genes: ACOT8 or ACOT4

4748. malonyl-CoA carboxy-lyase (acetyl-CoA-forming) (MAR04107), EC 4.1.1.9
   H+ + malonyl-CoA => acetyl-CoA + CO2  (peroxisome)
   Genes: MLYCD

4749. MAR00703, EC 1.2.1.2
   2 H+ + 2 NADPH + palmitoyl-CoA => CoA + hexadecanol + 2 NADP+  (peroxisome)
   Genes: FAR2 or FAR1

4750. MAR00706, EC 2.3.1.42
   1-palmitoyl-dihydroxyacetone-phosphate + hexadecanol => GO3P + H+ + palmitate  (peroxisome)
   Genes: GNPAT

4751. MAR00705, EC 2.3.1.42
   DHAP + palmitoyl-CoA => 1-palmitoyl-dihydroxyacetone-phosphate + CoA  (peroxisome)
   Genes: GNPAT

4752. palmitoyl-CoA hydrolase (MAR00709), EC 3.1.2.2, 3.1.2.22
   H2O + palmitoyl-CoA => CoA + H+ + palmitate  (peroxisome)
   Genes: ACOT7 or ACOT2 or PPT1 or BAAT or ACOT4 or ACOT1 or ACOT6 or PPT2 or EGFL8

4753. Beta Oxidation of Long Chain Fatty Acid (MAR00759), EC 4.2.1.74
   4 CoA + 4 FAD + 4 H2O + 4 NAD+ + palmitoyl-CoA => 4 acetyl-CoA + 4 FADH2 + 4 H+ + 4 NADH + octanoyl-CoA  (peroxisome)
   Genes: (ACAA1 and HSD17B4 and ACOX1) or (ACAA1 and EHHADH and ACOX1)

4754. MAR03094, EC 1.3.3.6
   FAD + octanoyl-CoA => (2E)-octenoyl-CoA + FADH2  (peroxisome)
   Genes: ACOX3 or ACOX1

4755. (S)-Hydroxyoctanoyl-CoA hydro-lyase (MAR03095), EC 4.2.1.17
   (2E)-octenoyl-CoA + H2O => (S)-hydroxyoctanoyl-CoA  (peroxisome)
   Genes: HADHA and EHHADH and ECI1 and ECI2

4756. (S)-hydroxyoctanoyl-CoA:NAD+ oxidoreductase (MAR03096), EC 1.1.1.35, 1.1.1.211
   (S)-hydroxyoctanoyl-CoA + NAD+ => 3-oxooctanoyl-CoA + H+ + NADH  (peroxisome)
   Genes: ACAA1 and EHHADH and HSD17B4

4757. Hexanoyl-CoA:acetyl-CoA C-acyltransferase (MAR03097), EC 2.3.1.16
   3-oxooctanoyl-CoA + CoA => acetyl-CoA + hexanoyl-CoA  (peroxisome)
   Genes: ACAA1 and MYO5B

4758. Fatty Acid Beta Oxidation (C8->C6), Peroxisomal (MAR06344)
   CoA + FAD + H2O + NAD+ + octanoyl-CoA => acetyl-CoA + FADH2 + H+ + hexanoyl-CoA + NADH  (peroxisome)
   Genes: ACAA1 and EHHADH and HSD17B4 and ACOX1

4759. MAR03078, EC 1.3.3.6
   FAD + palmitoyl-CoA => (2E)-hexadecenoyl-CoA + FADH2  (peroxisome)
   Genes: ACOX3 or ACOX1

4760. (S)-3-Hydroxyhexadecanoyl-CoA hydro-lyase (MAR03079), EC 4.2.1.17
   (2E)-hexadecenoyl-CoA + H2O => (S)-3-hydroxyhexadecanoyl-CoA  (peroxisome)
   Genes: HADHA and EHHADH and ECI1 and ECI2

4761. (S)-3-Hydroxyhexadecanoyl-CoA:NAD+ oxidoreductase (MAR03080), EC 1.1.1.35, 1.1.1.211
   (S)-3-hydroxyhexadecanoyl-CoA + NAD+ => 3-oxopalmitoyl-CoA + H+ + NADH  (peroxisome)
   Genes: ACAA1 and EHHADH and HSD17B4

4762. myristoyl-CoA:acetylCoA C-myristoyltransferase (MAR03081), EC 2.3.1.16
   3-oxopalmitoyl-CoA + CoA => acetyl-CoA + myristoyl-CoA  (peroxisome)
   Genes: ACAA1 and MYO5B

4763. MAR03082, EC 1.3.3.6
   FAD + myristoyl-CoA => (2E)-tetradecenoyl-CoA + FADH2  (peroxisome)
   Genes: ACOX3 or ACOX1

4764. (S)-3-Hydroxytetradecanoyl-CoA hydro-lyase (MAR03083), EC 4.2.1.17
   (2E)-tetradecenoyl-CoA + H2O => (S)-3-hydroxytetradecanoyl-CoA  (peroxisome)
   Genes: HADHA and EHHADH and ECI1 and ECI2

4765. (S)-3-Hydroxytetradecanoyl-CoA:NAD+ oxidoreductase (MAR03084), EC 1.1.1.35, 1.1.1.211
   (S)-3-hydroxytetradecanoyl-CoA + NAD+ => 3-oxotetradecanoyl-CoA + H+ + NADH  (peroxisome)
   Genes: ACAA1 and EHHADH and HSD17B4

4766. Lauroyl-CoA:acetyl-CoA C-acyltransferase (MAR03085), EC 2.3.1.16
   3-oxotetradecanoyl-CoA + CoA => acetyl-CoA + lauroyl-CoA  (peroxisome)
   Genes: ACAA1 and MYO5B

4767. MAR03086, EC 1.3.3.6
   FAD + lauroyl-CoA => (2E)-dodecenoyl-CoA + FADH2  (peroxisome)
   Genes: ACOX3 or ACOX1

4768. (S)-3-Hydroxydodecanoyl-CoA hydro-lyase (MAR03087), EC 4.2.1.17
   (2E)-dodecenoyl-CoA + H2O => (S)-3-hydroxydodecanoyl-CoA  (peroxisome)
   Genes: HADHA and EHHADH and ECI1 and ECI2

4769. (S)-3-hydroxydodecanoyl-CoA:NAD+ oxidoreductase (MAR03088), EC 1.1.1.35, 1.1.1.211
   (S)-3-hydroxydodecanoyl-CoA + NAD+ => 3-oxododecanoyl-CoA + H+ + NADH  (peroxisome)
   Genes: ACAA1 and EHHADH and HSD17B4

4770. Decanoyl-CoA:acetyl-CoA C-acyltransferase (MAR03089), EC 2.3.1.16
   3-oxododecanoyl-CoA + CoA => acetyl-CoA + decanoyl-CoA  (peroxisome)
   Genes: ACAA1 and MYO5B

4771. MAR03090, EC 1.3.3.6
   decanoyl-CoA + FAD => (2E)-decenoyl-CoA + FADH2  (peroxisome)
   Genes: ACOX3 or ACOX1

4772. (S)-Hydroxydecanoyl-CoA hydro-lyase (MAR03091), EC 4.2.1.17
   (2E)-decenoyl-CoA + H2O => (S)-hydroxydecanoyl-CoA  (peroxisome)
   Genes: HADHA and EHHADH and ECI1 and ECI2

4773. (S)-hydroxydecanoyl-CoA:NAD+ oxidoreductase (MAR03092), EC 1.1.1.35, 1.1.1.211
   (S)-hydroxydecanoyl-CoA + NAD+ => 3-oxodecanoyl-CoA + H+ + NADH  (peroxisome)
   Genes: ACAA1 and EHHADH and HSD17B4

4774. Octanoyl-CoA:acetyl-CoA C-acyltransferase (MAR03093), EC 2.3.1.16
   3-oxodecanoyl-CoA + CoA => acetyl-CoA + octanoyl-CoA  (peroxisome)
   Genes: ACAA1 and MYO5B

4775. MAR03323, EC 5.3.3.8
   (2E)-decenoyl-CoA => trans-3-decenoyl-CoA  (peroxisome)
   Genes: HADHA and EHHADH and ECI1 and ECI2

4776. (reversible) (MAR03323_REV), EC 5.3.3.8
   trans-3-decenoyl-CoA => (2E)-decenoyl-CoA  (peroxisome)
   Genes: HADHA and EHHADH and ECI1 and ECI2

4777. Fatty Acid Beta Oxidation (C10:1->C8:0), Peroxisomal (MAR04968)
   (2E)-decenoyl-CoA + CoA + H2O + NAD+ => acetyl-CoA + H+ + NADH + octanoyl-CoA  (peroxisome)
   Genes: ACAA1 and EHHADH and HSD17B4

4778. Fatty Acid Beta Oxidation (C10->C8), Peroxisomal (MAR05025)
   CoA + decanoyl-CoA + FAD + H2O + NAD+ => acetyl-CoA + FADH2 + H+ + NADH + octanoyl-CoA  (peroxisome)
   Genes: ACAA1 and EHHADH and HSD17B4 and ACOX1

4779. 3-cis-Dodecenoyl-CoA delta3-cis-delta2-trans-isomerase (MAR03355), EC 5.3.3.8
   (2E)-dodecenoyl-CoA => (3Z)-dodecenoyl-CoA  (peroxisome)
   Genes: HADHA and EHHADH and ECI1 and ECI2

4780. 3-cis-Dodecenoyl-CoA delta3-cis-delta2-trans-isomerase (reversible) (MAR03355_REV), EC 5.3.3.8
   (3Z)-dodecenoyl-CoA => (2E)-dodecenoyl-CoA  (peroxisome)
   Genes: HADHA and EHHADH and ECI1 and ECI2

4781. MAR03375, EC 5.3.3.8
   (2E)-dodecenoyl-CoA => (5Z)-dodecenoyl-CoA  (peroxisome)
   Genes: HADHA and EHHADH and ECI1 and ECI2

4782. (reversible) (MAR03295_REV), EC 1.3.99.3
   (5Z)-dodecenoyl-CoA + FAD => FADH2 + Trans,Cis-Dodeca-2,5-Dienoyl Coenzyme A  (peroxisome)
   Genes: ACOX3 or ACOX1

4783. MAR03295, EC 1.3.99.3
   FADH2 + Trans,Cis-Dodeca-2,5-Dienoyl Coenzyme A => (5Z)-dodecenoyl-CoA + FAD  (peroxisome)
   Genes: ACOX3 or ACOX1

4784. (reversible) (MAR03375_REV), EC 5.3.3.8
   (5Z)-dodecenoyl-CoA => (2E)-dodecenoyl-CoA  (peroxisome)
   Genes: HADHA and EHHADH and ECI1 and ECI2

4785. Fatty Acid Beta Xoidation (C12:1->C10), Peroxisomal (MAR05069)
   (2E)-dodecenoyl-CoA + CoA + H2O + NAD+ => acetyl-CoA + decanoyl-CoA + H+ + NADH  (peroxisome)
   Genes: ACAA1 and EHHADH and HSD17B4

4786. Enoyl Coenzyme A Hydratase (MAR03299), EC 4.2.1.17
   H2O + Trans,Cis-Dodeca-2,5-Dienoyl Coenzyme A => 3(S)-3-Hydroxydodecen-(5Z)-Oyl Coenzyme A  (peroxisome)
   Genes: EHHADH

4787. 3-Hydroxyacyl Coenzyme A Dehydrogenase (MAR03270), EC 1.1.1.35
   NAD+ + 3(S)-3-Hydroxydodecen-(5Z)-Oyl Coenzyme A => H+ + NADH + 3-Oxolaur-Cis-5-Enoyl Coenzyme A  (peroxisome)
   Genes: EHHADH or HSD17B4

4788. 3-Hydroxyacyl Coenzyme A Dehydrogenase (reversible) (MAR03270_REV), EC 1.1.1.35
   H+ + NADH + 3-Oxolaur-Cis-5-Enoyl Coenzyme A => NAD+ + 3(S)-3-Hydroxydodecen-(5Z)-Oyl Coenzyme A  (peroxisome)
   Genes: EHHADH or HSD17B4

4789. Enoyl Coenzyme A Hydratase (reversible) (MAR03299_REV), EC 4.2.1.17
   3(S)-3-Hydroxydodecen-(5Z)-Oyl Coenzyme A => H2O + Trans,Cis-Dodeca-2,5-Dienoyl Coenzyme A  (peroxisome)
   Genes: EHHADH

4790. Fatty Acid Beta Oxidation (C12->C10), Peroxisomal (MAR05097)
   CoA + FAD + H2O + lauroyl-CoA + NAD+ => acetyl-CoA + decanoyl-CoA + FADH2 + H+ + NADH  (peroxisome)
   Genes: ACAA1 and EHHADH and HSD17B4 and ACOX1

4791. Fatty Acid Beta Oxidation (C14->C12), Peroxisomal (MAR05180)
   CoA + FAD + H2O + myristoyl-CoA + NAD+ => acetyl-CoA + FADH2 + H+ + lauroyl-CoA + NADH  (peroxisome)
   Genes: ACAA1 and EHHADH and HSD17B4 and ACOX1

4792. Fatty Acid Beta Oxidation (C16->C14), Peroxisomal (MAR05327)
   CoA + FAD + H2O + NAD+ + palmitoyl-CoA => acetyl-CoA + FADH2 + H+ + myristoyl-CoA + NADH  (peroxisome)
   Genes: ACAA1 and EHHADH and HSD17B4 and ACOX1

4793. Fatty Acid Beta Oxidation (C18:4->C16:4), Peroxisomal (MAR05366)
   (6Z,9Z,12Z,15Z)-octadecatetraenoyl-CoA + CoA + FAD + H2O + NAD+ => acetyl-CoA + FADH2 + H+ + NADH + 4,7,10,13-Hexadecatetraenoyl Coenzyme A  (peroxisome)
   Genes: ACAA1 and EHHADH and HSD17B4 and ACOX1

4794. Fatty Acid Beta Oxidation (C16:4->C16:5), Peroxisomal (MAR05300)
   FAD + 4,7,10,13-Hexadecatetraenoyl Coenzyme A => FADH2 + 2,4,7,10,13-Hexadecapentaenoyl Coenzyme A  (peroxisome)
   Genes: ACOX1

4795. Fatty Acid Beta Oxidation (C16:5->C16:4), Peroxisomal (MAR05321)
   H+ + NADPH + 2,4,7,10,13-Hexadecapentaenoyl Coenzyme A => NADP+ + 3,7,10,13-Hexadecatetraenoyl Coenzyme A  (peroxisome)
   Genes: DECR2

4796. Isomerization (C16:4), Peroxisomal (MAR05309)
   3,7,10,13-Hexadecatetraenoyl Coenzyme A => 2,7,10,13-Hexadecatetraenoyl Coenzyme A  (peroxisome)
   Genes: EHHADH or ECI2

4797. Fatty Acid Beta Oxidation (C16:4->C14:3), Peroxisomal (MAR05256)
   CoA + H2O + NAD+ + 2,7,10,13-Hexadecatetraenoyl Coenzyme A => acetyl-CoA + H+ + NADH + 5,8,11-Tetradecatrienoyl Coenzyme A  (peroxisome)
   Genes: ACAA1 and EHHADH and HSD17B4

4798. Fatty Acid Beta Oxidation (C14:3->C12:3), Peroxisomal (MAR05178)
   CoA + FAD + H2O + NAD+ + 5,8,11-Tetradecatrienoyl Coenzyme A => acetyl-CoA + FADH2 + H+ + NADH + 3,6,9-Dodecatrienoyl Coenzyme A  (peroxisome)
   Genes: ACAA1 and EHHADH and HSD17B4 and ACOX1

4799. Isomerization (C12:3), Peroxisomal (MAR05093)
   3,6,9-Dodecatrienoyl Coenzyme A => 2,6,9-Dodecatrienoyl Coenzyme A  (peroxisome)
   Genes: EHHADH or ECI2

4800. Fatty Acid Beta Oxidation (C12:3->C10:2), Peroxisomal (MAR05086)
   CoA + H2O + NAD+ + 2,6,9-Dodecatrienoyl Coenzyme A => acetyl-CoA + H+ + NADH + 4,7-Decadienoyl Coenzyme A  (peroxisome)
   Genes: ACAA1 and EHHADH and HSD17B4

4801. Fatty Acid Beta Oxidation (C10:2->C10:3), Peroxisomal (MAR04981)
   FAD + 4,7-Decadienoyl Coenzyme A => FADH2 + 2,4,7-Decatrienoyl Coenzyme A  (peroxisome)
   Genes: ACOX1

4802. Fatty Acid Beta Oxidation (C10:3->C10:2), Peroxisomal (MAR05017)
   H+ + NADPH + 2,4,7-Decatrienoyl Coenzyme A => NADP+ + 3,7-Decadienoyl Coenzyme A  (peroxisome)
   Genes: DECR2

4803. Isomerization (C10:2), Peroxisomal (MAR04991)
   3,7-Decadienoyl Coenzyme A => 2,7-Decadienoyl Coenzyme A  (peroxisome)
   Genes: EHHADH or ECI2

4804. Fatty Acid Beta Oxidation (C10:2->C8:1), Peroxisomal (MAR04987)
   CoA + H2O + NAD+ + 2,7-Decadienoyl Coenzyme A => acetyl-CoA + H+ + NADH + 5-Octenoyl Coenzyme A  (peroxisome)
   Genes: ACAA1 and EHHADH and HSD17B4

4805. Fatty Acid Beta Oxidation (C8:1->C6:1), Peroxisomal (MAR06322)
   CoA + FAD + H2O + NAD+ + 5-Octenoyl Coenzyme A => acetyl-CoA + FADH2 + H+ + NADH + 3-Hexenoyl Coenzyme A  (peroxisome)
   Genes: ACAA1 and EHHADH and HSD17B4 and ACOX1

4806. Isomerization (C6:1), Peroxisomal (MAR06282)
   3-Hexenoyl Coenzyme A => (2E)-hexenoyl-CoA  (peroxisome)
   Genes: EHHADH or ECI2

4807. Fatty Acid Beta Oxidation (C22:5->C22:6), Peroxisomal (MAR05382)
   (4Z,7Z,10Z,13Z,16Z)-docosapentaenoyl-CoA + FAD => FADH2 + 2,4,7,10,13,16-Docosahexenoyl Coenzyme A  (peroxisome)
   Genes: ACOX1

4808. Fatty Acid Beta Oxidation (C22:6->C22:5), Peroxisomal (MAR05405)
   H+ + NADPH + 2,4,7,10,13,16-Docosahexenoyl Coenzyme A => NADP+ + 3,7,10,13,16-Docosapentenoyl Coenzyme A  (peroxisome)
   Genes: DECR2

4809. Isomerization (C22:5), Peroxisomal (MAR05402)
   3,7,10,13,16-Docosapentenoyl Coenzyme A => 2,7,10,13,16-Docosapentenoyl Coenzyme A  (peroxisome)
   Genes: EHHADH or ECI2

4810. Fatty Acid Beta Oxidation (C22:5->C20:4), Peroxisomal (MAR05379)
   CoA + H2O + NAD+ + 2,7,10,13,16-Docosapentenoyl Coenzyme A => acetyl-CoA + H+ + NADH + 5,8,11,14-Eicosatetraenoyl Coenzyme A  (peroxisome)
   Genes: ACAA1 and EHHADH and HSD17B4

4811. Fatty Acid Beta Oxidation (C20:4->C20:5), Peroxisomal (MAR05374)
   FAD + 5,8,11,14-Eicosatetraenoyl Coenzyme A => FADH2 + 2,5,8,11,14-Eicosapentaenoyl Coenzyme A  (peroxisome)
   Genes: ACOX1

4812. Fatty Acid Beta Oxidation (C20:5->C18:4), Peroxisomal (MAR05375)
   CoA + H2O + NAD+ + 2,5,8,11,14-Eicosapentaenoyl Coenzyme A => acetyl-CoA + H+ + NADH + 3,6,9,12-Octadecatetraenoyl Coenzyme A  (peroxisome)
   Genes: ACAA1 and EHHADH and HSD17B4

4813. Isomerization (C18:4), Peroxisomal (MAR05368)
   3,6,9,12-Octadecatetraenoyl Coenzyme A => 2,6,9,12-Octadecatetraenoyl Coenzyme A  (peroxisome)
   Genes: EHHADH or ECI2

4814. Fatty Acid Beta Oxidation (C18:4->C16:3), Peroxisomal (MAR05364)
   CoA + H2O + NAD+ + 2,6,9,12-Octadecatetraenoyl Coenzyme A => acetyl-CoA + H+ + NADH + 4,7,10-Hexadecatrienoyl Coenzyme A  (peroxisome)
   Genes: ACAA1 and EHHADH and HSD17B4

4815. Fatty Acid Beta Oxidation (C16:3->C16:4), Peroxisomal (MAR05196)
   FAD + 4,7,10-Hexadecatrienoyl Coenzyme A => FADH2 + 2,4,7,10-Hexadecatetraenoyl Coenzyme A  (peroxisome)
   Genes: ACOX1

4816. Fatty Acid Beta Oxidation (C16:4->C16:3), Peroxisomal (MAR05293)
   H+ + NADPH + 2,4,7,10-Hexadecatetraenoyl Coenzyme A => NADP+ + 3,7,10-Hexadecatrienoyl Coenzyme A  (peroxisome)
   Genes: DECR2

4817. Isomerization (C16:3), Peroxisomal (MAR05235)
   3,7,10-Hexadecatrienoyl Coenzyme A => 2,7,10-Hexadecatrienoyl Coenzyme A  (peroxisome)
   Genes: EHHADH or ECI2

4818. Fatty Acid Beta Oxidation (C16:3->C14:2), Peroxisomal (MAR05193)
   CoA + H2O + NAD+ + 2,7,10-Hexadecatrienoyl Coenzyme A => acetyl-CoA + H+ + NADH + 5,8-Tetradecadienoyl Coenzyme A  (peroxisome)
   Genes: ACAA1 and EHHADH and HSD17B4

4819. Fatty Acid Beta Oxidation (C14:2->C12:2), Peroxisomal (MAR05175)
   CoA + FAD + H2O + NAD+ + 5,8-Tetradecadienoyl Coenzyme A => acetyl-CoA + FADH2 + H+ + NADH + 3,6-Dodecadienoyl Coenzyme A  (peroxisome)
   Genes: ACAA1 and EHHADH and HSD17B4 and ACOX1

4820. Isomerization (C12:2), Peroxisomal (MAR05081)
   3,6-Dodecadienoyl Coenzyme A => 2,6-Dodecadienoyl Coenzyme A  (peroxisome)
   Genes: EHHADH or ECI2

4821. Fatty Acid Beta Oxidation (C12:2->C10:1), Peroxisomal (MAR06483)
   CoA + H2O + NAD+ + 2,6-Dodecadienoyl Coenzyme A => 4-cis-decenoyl-CoA + acetyl-CoA + H+ + NADH  (peroxisome)
   Genes: ACAA1 and EHHADH and HSD17B4

4822. MAR02818, EC 1.3.99.13
   4-cis-decenoyl-CoA + FAD => 2-trans-4-cis-decadienoyl-CoA + FADH2  (peroxisome)
   Genes: ACOX3 or ACOX1

4823. Fatty Acid Beta Oxidation (C10:2->C10:1), Peroxisomal (MAR04974)
   2-trans-4-cis-decadienoyl-CoA + H+ + NADPH => NADP+ + trans-3-decenoyl-CoA  (peroxisome)
   Genes: DECR2

4824. MAR03321, EC 1.3.3.6
   4-cis-decenoyl-CoA => 2-trans-4-cis-decadienoyl-CoA + 2 H+  (peroxisome)
   Genes: ACOX3 or ACOX1

4825. Acetyl Coenzyme A C-Acyltransferase (MAR03483), EC 2.3.1.16
   3-oxo-all-cis-6,9,12,15,18-tetracosapentaenoyl-CoA + CoA + 2 H+ => (7Z,10Z,13Z,16Z)-docosatetraenoyl-CoA + acetyl-CoA  (peroxisome)
   Genes: ACAA1

4826. Fatty Acyl Coenzyme A Desaturase (N-C22:4CoA -> N-C22:5CoA) (MAR00205), EC 1.14.19.1
   (7Z,10Z,13Z,16Z)-docosatetraenoyl-CoA + H+ + NADH + O2 => (4Z,7Z,10Z,13Z,16Z)-docosapentaenoyl-CoA + 2 H2O + NAD+  (peroxisome)

4827. Beta Oxidation of Long Chain Fatty Acid (MAR00952), EC 4.2.1.74
   (7Z,10Z,13Z,16Z)-docosatetraenoyl-CoA + CoA + FAD + H2O + NAD+ => acetyl-CoA + arachidonyl-CoA + FADH2 + H+ + NADH  (peroxisome)
   Genes: (ACAA1 and HSD17B4 and ACOX1) or (ACAA1 and EHHADH and ACOX1)

4828. MAR03015, EC 3.1.2.2, 3.1.2.22
   arachidonyl-CoA + H2O => arachidonate + CoA + H+  (peroxisome)
   Genes: ACOT7 or ACOT2 or PPT1 or BAAT or ACOT4 or ACOT1 or ACOT6 or PPT2 or EGFL8

4829. arachidonate:oxygen 15-oxidoreductase (MAR00987), EC 1.13.11.33
   arachidonate + O2 => 15(S)-HPETE  (peroxisome)
   Genes: ALOX15 or ALOX15B

4830. MAR01018, EC 1.13.11.34
   15(S)-HPETE + FAD => 5,6-epoxytetraene + FADH2  (peroxisome)
   Genes: ALOX5

4831. MAR01023, EC 3.3.2.9, 3.3.2.10
   5,6-epoxytetraene + H2O => lipoxin B4  (peroxisome)
   Genes: EPHX2 or EPHX1

4832. (reversible) (MAR01023_REV), EC 3.3.2.9, 3.3.2.10
   lipoxin B4 => 5,6-epoxytetraene + H2O  (peroxisome)
   Genes: EPHX2 or EPHX1

4833. MAR01028, EC 3.3.2.9, 3.3.2.10
   5,6-epoxytetraene + H2O => lipoxin A4  (peroxisome)
   Genes: EPHX2 or EPHX1

4834. (reversible) (MAR01028_REV), EC 3.3.2.9, 3.3.2.10
   lipoxin A4 => 5,6-epoxytetraene + H2O  (peroxisome)
   Genes: EPHX2 or EPHX1

4835. MAR00996, EC 1.14.99.1
   arachidonate + H+ + NADPH + O2 => 15(R)-HETE + H2O + NADP+  (peroxisome)
   Genes: PTGS2 or PTGS1

4836. MAR00999, EC 1.13.11.34
   15(R)-HETE + O2 => (5S,6S)-epoxy-(15R)-hydroxy-ETE + H2O  (peroxisome)
   Genes: ALOX5

4837. MAR01003, EC 3.3.2.9, 3.3.2.10
   (5S,6S)-epoxy-(15R)-hydroxy-ETE + H2O => 15-epi-lipoxin A4  (peroxisome)
   Genes: EPHX2 or EPHX1

4838. (reversible) (MAR01003_REV), EC 3.3.2.9, 3.3.2.10
   15-epi-lipoxin A4 => (5S,6S)-epoxy-(15R)-hydroxy-ETE + H2O  (peroxisome)
   Genes: EPHX2 or EPHX1

4839. MAR01007, EC 3.3.2.9, 3.3.2.10
   (5S,6S)-epoxy-(15R)-hydroxy-ETE + H2O => 15-epi-lipoxin B4  (peroxisome)
   Genes: EPHX2 or EPHX1

4840. (reversible) (MAR01007_REV), EC 3.3.2.9, 3.3.2.10
   15-epi-lipoxin B4 => (5S,6S)-epoxy-(15R)-hydroxy-ETE + H2O  (peroxisome)
   Genes: EPHX2 or EPHX1

4841. arachidonate:oxygen 12-oxidoreductase (MAR01034), EC 1.13.11.31
   arachidonate + O2 => 12(S)-HPETE  (peroxisome)
   Genes: ALOX12